PWY-8017-2 in an organism or community that the file does not name
Subsystem of C_acetobutylicum (DriesClose/Validation-PaRMMoSaHN), a genome-scale metabolic model of an organism or community that the file does not name. It holds 15 reactions and 9 genes.

1. L-Tryptophan:2-oxoglutarate aminotransferase, EC 2.6.1.1, 2.6.1.57, 2.6.1.27
   2-Oxoglutarate + L-Tryptophan <-> L-Glutamate + Indolepyruvate  (cytosol)
   Genes: BCPNCO_02110 or BCPNCO_05295 or BCPNCO_08855 or BCPNCO_09390 or BCPNCO_12185

2. 5-Hydroxy-L-tryptophan:2-oxoglutarate aminotransferase, EC 2.6.1.1, 2.6.1.57, 2.6.1.27
   2-Oxoglutarate + 5-Hydroxy-L-tryptophan <-> L-Glutamate + 5-Hydroxyindolepyruvate  (cytosol)
   Genes: BCPNCO_02110 or BCPNCO_05295 or BCPNCO_08855 or BCPNCO_09390 or BCPNCO_12185

3. Indolelactate:NAD+ oxidoreductase, EC 1.1.1.110, 1.1.1.222
   NAD + Indolelactate <-> H+ + NADH + Indolepyruvate  (cytosol)
   Genes: BCPNCO_08010 or BCPNCO_13810 or BCPNCO_15055

4. Phenyllactate:NAD+ oxidoreductase, EC 1.1.1.110, 1.1.1.222
   NAD + PLCT <-> H+ + NADH + Phenylpyruvate  (cytosol)
   Genes: BCPNCO_08010 or BCPNCO_13810 or BCPNCO_15055

5. Phenyllactate:NADP+ oxidoreductase, EC 1.1.1.110, 1.1.1.222
   NADP + PLCT <-> H+ + NADPH + Phenylpyruvate  (cytosol)
   Genes: BCPNCO_08010 or BCPNCO_13810 or BCPNCO_15055

6. 4-hydroxyphenyllactate:NAD+ oxidoreductase, EC 1.1.1.110, 1.1.1.222
   NAD + HPL <-> H+ + NADH + p-hydroxyphenylpyruvate  (cytosol)
   Genes: BCPNCO_08010 or BCPNCO_13810 or BCPNCO_15055

7. (R)-3-(4-hydroxyphenyl)lactate:NAD+ 2-oxidoreductase, EC 1.1.1.110, 1.1.1.222
   NAD + (R)-3-(4-Hydroxyphenyl)lactate <-> H+ + NADH + p-hydroxyphenylpyruvate  (cytosol)
   Genes: BCPNCO_08010 or BCPNCO_13810 or BCPNCO_15055

8. 4-Hydroxyphenyllactate:NADP+ oxidoreductase, EC 1.1.1.110, 1.1.1.222
   NADP + HPL <-> H+ + NADPH + p-hydroxyphenylpyruvate  (cytosol)
   Genes: BCPNCO_08010 or BCPNCO_13810 or BCPNCO_15055

9. (R)-3-(4-hydroxyphenyl)lactate:NADP+ 2-oxidoreductase, EC 1.1.1.110, 1.1.1.222
   NADP + (R)-3-(4-Hydroxyphenyl)lactate <-> H+ + NADPH + p-hydroxyphenylpyruvate  (cytosol)
   Genes: BCPNCO_08010 or BCPNCO_13810 or BCPNCO_15055

10. (E)-cinnamoyl-CoA:(R)-phenyllactate CoA-transferase, EC 2.8.3.17
   H+ + PLCT + Cinnamoyl-CoA -> (E)-Cinnamate + (R)-Phenyllactyl-CoA  (cytosol)

11. 3-(aryl)acrylate reductase, EC 1.3.8.15
   (E)-Cinnamate + ETF-Reduced -> H+ + ETF-Oxidized + Phenylpropanoate  (cytosol)
   Genes: BCPNCO_13900

12. 3-(aryl)acryloyl-CoA:(R)-3-(aryl)lactate CoA-transferase, EC 2.8.3.17
   Indolelactate + (E)-3-(indol-3-yl)acryloyl-CoA <-> (R)-3-(indol-3-yl)lactoyl-CoA + (2E)-3-(1H-indol-3-yl)prop-2-enoate  (cytosol)

13. 3-(aryl)acrylate reductase, EC 1.3.8.15
   ETF-Reduced + (2E)-3-(1H-indol-3-yl)prop-2-enoate -> H+ + ETF-Oxidized + 3-(1H-indol-3-yl)propanoate  (cytosol)
   Genes: BCPNCO_13900

14. 3-(aryl)acryloyl-CoA:(R)-3-(aryl)lactate CoA-transferase, EC 2.8.3.17
   4-Coumaroyl-CoA + (R)-3-(4-Hydroxyphenyl)lactate <-> 4-Coumarate + (2R)-2-hydroxy-3-(4-hydroxyphenyl)propanoyl-CoA  (cytosol)

15. 3-(aryl)acrylate reductase, EC 1.3.8.15
   ETF-Reduced + 4-Coumarate -> H+ + ETF-Oxidized + Phloretate  (cytosol)
   Genes: BCPNCO_13900

Genes: BCPNCO_02110, BCPNCO_05295, BCPNCO_08855, BCPNCO_09390, BCPNCO_12185, BCPNCO_08010, BCPNCO_13810, BCPNCO_15055, BCPNCO_13900